KBase model GCF_000009745.1: Cysteine and methionine metabolism
Organism: Vibrio vulnificus YJ016
16 reactions and 16 genes.
The model file names no subsystems; reactions are grouped by the subsystem or pathway that their identifiers have in BiGG, VMH, KEGG or MetaCyc, so a group may be only a fragment of its pathway.

1. acetyl-CoA:L-serine O-acetyltransferase, EC 2.3.1.30
   Acetyl-CoA + L-Serine -> CoA + O-Acetyl-L-serine  (cytosol)
   Genes: BJE04_RS14935

2. O3-acetyl-L-serine:hydrogen-sulfide 2-amino-2-carboxyethyltransferase, EC 2.5.1.47, 2.5.1.65
   H2S + O-Acetyl-L-serine -> Acetate + L-Cysteine  (cytosol)
   Genes: BJE04_RS04980 or BJE04_RS05715

3. O-Acetyl-L-homoserine succinate-lyase (adding cysteine), EC 2.5.1.48
   L-Cysteine + O-Acetyl-L-homoserine <-> Acetate + H+ + Cystathionine  (cytosol)
   Genes: BJE04_RS14480

4. L-Cysteine hydrogen-sulfide-lyase (deaminating; pyruvate-forming), EC 4.1.99.1, 4.4.1.1, 4.4.1.28
   H2O + L-Cysteine -> NH3 + Pyruvate + H+ + H2S  (cytosol)
   Genes: BJE04_RS06990

5. O-acetyl-L-homoserine:hydrogen sulfide S-(3-amino-3-carboxypropyl)transferase, EC 2.5.1.49, 4.2.99.10
   H2S + O-Acetyl-L-homoserine -> Acetate + Homocysteine  (cytosol)
   Genes: BJE04_RS18095

6. 5-Methyltetrahydropteroyltri-L-glutamate:L-homocysteine S-methyltransferase, EC 2.1.1.14
   Homocysteine + 5-Methyltetrahydropteroyltri-L-glutamate <-> L-Methionine + Tetrahydropteroyltri-L-glutamate  (cytosol)
   Genes: BJE04_RS22605 and BJE04_RS10230

7. ATP:L-methionine S-adenosyltransferase, EC 2.5.1.6
   H2O + ATP + L-Methionine -> Phosphate + PPi + S-Adenosyl-L-methionine + H+  (cytosol)
   Genes: BJE04_RS13660

8. S-adenosyl-L-methionine carboxy-lyase [(5-deoxy-5-adenosyl)(3-aminopropyl)methylsulfonium-forming], EC 4.1.1.50
   S-Adenosyl-L-methionine + H+ -> CO2 + S-Adenosylmethioninamine  (cytosol)

9. S-Adenosylmethioninamine:putrescine 3-aminopropyltransferase, EC 2.5.1.16
   Putrescine + S-Adenosylmethioninamine -> H+ + 5-Methylthioadenosine + Spermidine  (cytosol)
   Genes: BJE04_RS17915

10. Methylthioadenosine methylthioribohydrolase, EC 3.2.2.16, 3.2.2.9
   H2O + 5-Methylthioadenosine <-> Adenine + 5-Methylthio-D-ribose  (cytosol)
   Genes: BJE04_RS03295

11. S-Adenosyl-L-homocysteine homocysteinylribohydrolase, EC 3.2.2.9
   H2O + S-Adenosyl-homocysteine <-> Adenine + S-Ribosylhomocysteine  (cytosol)
   Genes: BJE04_RS03295

12. L-methionine:oxidized-thioredoxin S-oxidoreductase, EC 1.8.4.13, 1.8.4.14
   H2O + L-Methionine + trdox <-> L-Methionine S-oxide + trdrd  (cytosol)
   Genes: BJE04_RS17990 and BJE04_RS02325 and BJE04_RS22795

13. O-acetyl-L-homoserine acetate-lyase (L-homocysteine forming)
   H2S2O3 + O-Acetyl-L-homoserine + trdrd -> Acetate + H+ + Sulfite + Homocysteine + trdox  (cytosol)
   Genes: BJE04_RS18095

14. 5-Methyltetrahydrofolate:L-homocysteine S-methyltransferase, EC 2.1.1.13
   Homocysteine + 5-Methyltetrahydrofolate <-> L-Methionine + Tetrahydrofolate  (cytosol)
   Genes: BJE04_RS14220

15. Succinyl-CoA:L-homoserine O-succinyltransferase, EC 2.3.1.46
   Succinyl-CoA + L-Homoserine -> CoA + O-Succinyl-L-homoserine  (cytosol)
   Genes: BJE04_RS07420

16. O-Succinyl-L-homoserine succinate-lyase (deaminating; 2-oxobutanoate-forming), EC 2.5.1.48, 4.3.1.-
   H2O + O-Succinyl-L-homoserine -> NH3 + Succinate + H+ + 2-Oxobutyrate  (cytosol)
   Genes: BJE04_RS14480

Genes: BJE04_RS14935, BJE04_RS03295, BJE04_RS04980, BJE04_RS05715, BJE04_RS18095, BJE04_RS22605, BJE04_RS10230, BJE04_RS06990, BJE04_RS13660, BJE04_RS14480, BJE04_RS17990, BJE04_RS02325, BJE04_RS22795, BJE04_RS14220, BJE04_RS17915, BJE04_RS07420